Glycolysis / Gluconeogenesis in Collinsella stercoris DSM 13279
Subsystem of . (ModelSEED/MicrobiomeNotebooks), a genome-scale metabolic model of Collinsella stercoris DSM 13279. It holds 13 reactions and 17 genes.
The model file names no subsystems; reactions are grouped by the subsystem or pathway that their identifiers have in BiGG, VMH, KEGG or MetaCyc, so a group may be only a fragment of its pathway.

- ATP + Oxaloacetate -> ADP + CO2 + Phosphoenolpyruvate in the cytosol. ATP:oxaloacetate carboxy-lyase (transphosphorylating;phosphoenolpyruvate-forming) (EC 4.1.1.49), encoded by NCAOKI_07595.
- ADP + Phosphoenolpyruvate + H+ -> ATP + Pyruvate in the cytosol. ATP:pyruvate 2-O-phosphotransferase (EC 2.7.1.40), encoded by NCAOKI_04515.
- NAD + L-Lactate <-> NADH + Pyruvate + H+ in the cytosol. (S)-Lactate:NAD+ oxidoreductase (EC 1.1.1.27), encoded by NCAOKI_04375 or NCAOKI_08100.
- Pyruvate + TPP + H+ -> 2-Hydroxyethyl-ThPP + CO2 in the cytosol. pyruvate:thiamin diphosphate acetaldehydetransferase (decarboxylating) (EC 1.2.4.1, 2.2.1.6, 4.1.1.1), no gene assigned.
- NAD + Phosphate + Glyceraldehyde3-phosphate <-> NADH + H+ + 1,3-Bisphospho-D-glycerate in the cytosol. D-Glyceraldehyde-3-phosphate:NAD+ oxidoreductase(phosphorylating) (EC 1.2.1.12, 1.2.1.59), encoded by NCAOKI_00620.
- ATP + 3-Phosphoglycerate <-> ADP + 1,3-Bisphospho-D-glycerate in the cytosol. ATP:3-phospho-D-glycerate 1-phosphotransferase (EC 2.7.2.3), encoded by NCAOKI_00615.
- Glyceraldehyde3-phosphate <-> Glycerone-phosphate in the cytosol. D-glyceraldehyde-3-phosphate aldose-ketose-isomerase (EC 5.3.1.1), encoded by NCAOKI_00610 or NCAOKI_02765.
- 2-Phospho-D-glycerate <-> 3-Phosphoglycerate in the cytosol. 2-Phospho-D-glycerate 2,3-phosphomutase (EC 5.4.2.1, 5.4.2.11, 5.4.2.12), encoded by NCAOKI_00605.
- NAD + Ethanol <-> NADH + H+ + Acetaldehyde in the cytosol. Ethanol:NAD+ oxidoreductase (EC 1.1.1.1, 1.1.1.71), encoded by NCAOKI_06310 or NCAOKI_06335 or NCAOKI_09015.
- D-glucose-6-phosphate -> Glucose-1-phosphate in the cytosol. alpha-D-Glucose 1-phosphate 1,6-phosphomutase (EC 5.4.2.2, 5.4.2.5), encoded by NCAOKI_02980 or NCAOKI_03895.
- D-Glucose <-> beta-D-Glucose in the cytosol. D-glucose 1-epimerase (EC 5.1.3.3), encoded by NCAOKI_00920 or NCAOKI_05415.
- ATP + ALPHA-D-GLUCOSE <-> ADP + H+ + 6-O-phosphonato-alpha-D-glucopyranose in the cytosol. ATP:alpha-D-glucose 6-phosphotransferase (EC 2.7.1.1, 2.7.1.2), encoded by NCAOKI_05025.
- 6-O-phosphonato-alpha-D-glucopyranose -> Glucose-1-phosphate in the cytosol. phosphoglucose mutase (EC 5.4.2.2), encoded by NCAOKI_02980 or NCAOKI_03895.

Genes: NCAOKI_07595, NCAOKI_04515, NCAOKI_00620, NCAOKI_04375, NCAOKI_08100, NCAOKI_00610, NCAOKI_02765, NCAOKI_00615, NCAOKI_00605, NCAOKI_06310, NCAOKI_06335, NCAOKI_09015, NCAOKI_02980, NCAOKI_03895, NCAOKI_00920, NCAOKI_05415, NCAOKI_05025